AGORA2 Streptococcus agalactiae GB00900: Transport, extracellular (part 2 of 3)
Organism: Streptococcus agalactiae GB00900
470 reactions and 127 genes.

159. L-cysteine transport via ABC system (CYSabc), EC 3.6.3.21
   ATP [cytosol] + L-cysteine [extracellular space] + H2O [cytosol] → ADP [cytosol] + L-cysteine [cytosol] + H+ [cytosol] + phosphate [cytosol]
   Genes: 1154943.3.1433_19.peg or 1154943.3.943_19.peg or 1154943.3.944_20.peg
   MetaNetX MNXR1366

160. Glucuronate transport in via proton symport Deaminated Amiodarone Glucuronide (M14) (DAA_GLCt2)
   Deaminated Amiodarone Glucuronide (M14) [extracellular space] + H+ [extracellular space] → Deaminated Amiodarone Glucuronide (M14) [cytosol] + H+ [cytosol]

161. beta-glucuronidase reaction product export Deaminated Amiodarone (M5) (DAAte)
   Deaminated Amiodarone (M5) [cytosol] → Deaminated Amiodarone (M5) [extracellular space]

162. diacetyl transport out via proton antiport (DACTt3)
   Diacetyl [cytosol] + H+ [extracellular space] → Diacetyl [extracellular space] + H+ [cytosol]

163. M-diaminopimelic acid ABC transport (DAPabc)
   meso-2,6-Diaminoheptanedioate [extracellular space] + ATP [cytosol] + H2O [cytosol] → meso-2,6-Diaminoheptanedioate [cytosol] + ADP [cytosol] + H+ [cytosol] + phosphate [cytosol]
   MetaNetX MNXR1433

164. Glucuronate transport in via proton symport Diclofenac Acyl Glucuronide (DCF_GLCt2)
   Diclofenac Acyl Glucuronide [extracellular space] + H+ [extracellular space] → Diclofenac Acyl Glucuronide [cytosol] + H+ [cytosol]

165. beta-glucuronidase reaction product export Diclofenac (DCFte)
   Diclofenac [cytosol] → Diclofenac [extracellular space]

166. Glucuronate transport in via proton symport Di-N-Desethylamiodarone Glucuronide Conjugate (DDEA_Glc) (DDEA_GLCt2)
   Di-N-Desethylamiodarone Glucuronide Conjugate (DDEA_Glc) [extracellular space] + H+ [extracellular space] → Di-N-Desethylamiodarone Glucuronide Conjugate (DDEA_Glc) [cytosol] + H+ [cytosol]

167. beta-glucuronidase reaction product export Di-N-Desethylamiodarone (DDEA) (DDEAte)
   Di-N-Desethylamiodarone (DDEA) [cytosol] → Di-N-Desethylamiodarone (DDEA) [extracellular space]

168. Glucuronate transport in via proton symport Desmethylastemozole Glucuronide (DES_ASTZL_GLCt2)
   Desmethylastemozole Glucuronide [extracellular space] + H+ [extracellular space] → Desmethylastemozole Glucuronide [cytosol] + H+ [cytosol]

169. beta-glucuronidase reaction product export Desmethylastemizole (DES_ASTZLte)
   Desmethylastemizole [cytosol] → Desmethylastemizole [extracellular space]

170. Gemcitabine (2,2-difluorodeoxycytidine) Purine nucleoside ABC transporter (DFDCYTDabc)
   ATP [cytosol] + Gemcitabine [extracellular space] + H2O [cytosol] → ADP [cytosol] + Gemcitabine [cytosol] + H+ [cytosol] + phosphate [cytosol]
   Genes: 1154943.3.223_23.peg or 1154943.3.229_22.peg or 1154943.3.230_23.peg or 1154943.3.231_24.peg or 1154943.3.232_25.peg

171. 2,2-Difluorodeoxyuridine export (DFDURIte)
   2,2-Difluorodeoxyuridine [cytosol] → 2,2-Difluorodeoxyuridine [extracellular space]
   Genes: 1154943.3.223_23.peg or 1154943.3.229_22.peg or 1154943.3.230_23.peg or 1154943.3.231_24.peg or 1154943.3.232_25.peg

172. Glucuronate transport in via proton symport Digoxin 16-Glucuronide (DIGOXIN_GLCt2)
   Digoxin 16-Glucuronide [extracellular space] + H+ [extracellular space] → Digoxin 16-Glucuronide [cytosol] + H+ [cytosol]

173. beta-glucuronidase reaction product export Digoxin (DIGOXINte)
   Digoxin [cytosol] → Digoxin [extracellular space]

174. Glucuronate transport in via proton symport Deleobuvir Glucuronide (DLB_GLCt2)
   Deleobuvir Glucuronide [extracellular space] + H+ [extracellular space] → Deleobuvir Glucuronide [cytosol] + H+ [cytosol]

175. beta-glucuronidase reaction product export Deleobuvir (DLBte)
   Deleobuvir [cytosol] → Deleobuvir [extracellular space]

176. beta-glucuronidase reaction product export 5-O-Desmethyl Donepezil (DNPZ_5DESte)
   5-O-Desmethyl Donepezil [cytosol] → 5-O-Desmethyl Donepezil [extracellular space]

177. beta-glucuronidase reaction product export 6-O-Desmethyldonepezil (DNPZ_6DESte)
   6-O-Desmethyldonepezil [cytosol] → 6-O-Desmethyldonepezil [extracellular space]

178. Glucuronate transport in via proton symport Donepezil Metabolite M11 (DNPZ_M11t2)
   Donepezil Metabolite M11 [extracellular space] + H+ [extracellular space] → Donepezil Metabolite M11 [cytosol] + H+ [cytosol]

179. Glucuronate transport in via proton symport Donepezil Metabolite M12 (DNPZ_M12t2)
   Donepezil Metabolite M12 [extracellular space] + H+ [extracellular space] → Donepezil Metabolite M12 [cytosol] + H+ [cytosol]

180. Glucuronate transport in via proton symport Donepezil Metabolite M13 (DNPZ_M13t2)
   Donepezil Metabolite M13 [extracellular space] + H+ [extracellular space] → Donepezil Metabolite M13 [cytosol] + H+ [cytosol]

181. Glucuronate transport in via proton symport Donepezil Metabolite M14 (DNPZ_M14t2)
   Donepezil Metabolite M14 [extracellular space] + H+ [extracellular space] → Donepezil Metabolite M14 [cytosol] + H+ [cytosol]

182. beta-glucuronidase reaction product export Donepezil Metabolite M9 (DNPZ_M9te)
   Donepezil Metabolite M9 [cytosol] → Donepezil Metabolite M9 [extracellular space]

183. Glucuronate transport in via proton symport Etravarine Dihydroxylated Glucuronide (DOH_ETR_GLCt2)
   Etravarine Dihydroxylated Glucuronide [extracellular space] + H+ [extracellular space] → Etravarine Dihydroxylated Glucuronide [cytosol] + H+ [cytosol]

184. beta-glucuronidase reaction product export Etravarine Dihydroxylated (M4  M5  M6) (DOH_ETRte)
   Etravarine Dihydroxylated (M4, M5, M6) [cytosol] → Etravarine Dihydroxylated (M4, M5, M6) [extracellular space]

185. Glucuronate transport in via proton symport Dihydroxyvoriconazole Glucuronide (DOH_VCZ_GLCt2)
   Dihydroxyvoriconazole Glucuronide [extracellular space] + H+ [extracellular space] → Dihydroxyvoriconazole Glucuronide [cytosol] + H+ [cytosol]

186. beta-glucuronidase reaction product export Dihydroxyvoriconazole (DOH_VCZte)
   Dihydroxyvoriconazole [cytosol] → Dihydroxyvoriconazole [extracellular space]

187. Deoxyribose transport via ABC system (DRIBabc)
   ATP [cytosol] + 2-deoxy-D-ribose [extracellular space] + H2O [cytosol] → ADP [cytosol] + 2-deoxy-D-ribose [cytosol] + H+ [cytosol] + phosphate [cytosol]
   Genes: SAG0352_RS0110560 and SAG0352_RS0110565 and SAG0352_RS0110575 and SAG0352_RS0110570
   MetaNetX MNXR53371

188. Glucuronate transport in via proton symport Dextrorphan O-Glucuronide (DXO_GLCt2)
   Dextrorphan O-Glucuronide [extracellular space] + H+ [extracellular space] → Dextrorphan O-Glucuronide [cytosol] + H+ [cytosol]

189. beta-glucuronidase reaction product export Dextrorphan (DXOte)
   Dextrorphan [cytosol] → Dextrorphan [extracellular space]

190. D-Lactate Transport via Proton Symport (D_LACt2)
   H+ [extracellular space] + D-lactate [extracellular space] ⇌ H+ [cytosol] + D-lactate [cytosol]
   MetaNetX MNXR97838

191. Glucuronate transport in via proton symport Efavirenz Glucuronide (EFV_GLCt2)
   Efavirenz Glucuronide [extracellular space] + H+ [extracellular space] → Efavirenz Glucuronide [cytosol] + H+ [cytosol]

192. beta-glucuronidase reaction product export Efavirenz (EFVte)
   Efavirenz [cytosol] → Efavirenz [extracellular space]

193. Glucuronate transport in via proton symport Eltrombopag Glucuronide (M2) (ELTR_GLCt2)
   Eltrombopag Glucuronide (M2) [extracellular space] + H+ [extracellular space] → Eltrombopag Glucuronide (M2) [cytosol] + H+ [cytosol]

194. Glucuronate transport in via proton symport Eltrombopag M3 (Glucuronide Conjugate) (ELTR_M3t2)
   Eltrombopag M3 (Glucuronide Conjugate) [extracellular space] + H+ [extracellular space] → Eltrombopag M3 (Glucuronide Conjugate) [cytosol] + H+ [cytosol]

195. Glucuronate transport in via proton symport Eltrombopag M4 (Glucuronide Conjugate) (ELTR_M4t2)
   Eltrombopag M4 (Glucuronide Conjugate) [extracellular space] + H+ [extracellular space] → Eltrombopag M4 (Glucuronide Conjugate) [cytosol] + H+ [cytosol]

196. beta-glucuronidase reaction product export Eltrombopag (ELTRte)
   Eltrombopag [cytosol] → Eltrombopag [extracellular space]

197. beta-glucuronidase reaction product export estradiol (ESTRADIOLte)
   Estradiol c [cytosol] → Estradiol c [extracellular space]

198. beta-glucuronidase reaction product export estriol (ESTRIOLte)
   Estriol c [cytosol] → Estriol c [extracellular space]

199. beta-glucuronidase reaction product export estrone (ESTRONEt)
   Estrone cytosol [cytosol] → Estrone cytosol [extracellular space]

200. ethanol reversible transport via proton symport (ETOHt2r)
   Ethanol [extracellular space] + H+ [extracellular space] ⇌ Ethanol [cytosol] + H+ [cytosol]

201. Glucuronate transport in via proton symport Ezetimibe Glucuronide (EZTMB_GLCt2)
   Ezetimibe Glucuronide [extracellular space] + H+ [extracellular space] → Ezetimibe Glucuronide [cytosol] + H+ [cytosol]

202. beta-glucuronidase reaction product export Ezetimibe (EZTMBte)
   Ezetimibe [cytosol] → Ezetimibe [extracellular space]

203. iron (II) transport via ABC system (FE2abc)
   ATP [cytosol] + Fe2+ [extracellular space] + H2O [cytosol] → ADP [cytosol] + Fe2+ [cytosol] + H+ [cytosol] + phosphate [cytosol]
   MetaNetX MNXR2211

204. iron (III) transport via ABC system (FE3abc), EC 3.6.3.30
   ATP [cytosol] + Fe3+ [extracellular space] + H2O [cytosol] → ADP [cytosol] + Fe3+ [cytosol] + H+ [cytosol] + phosphate [cytosol]
   MetaNetX MNXR2227

205. Ferrichrome transport via ABC module (FECRMabc)
   ATP [cytosol] + Ferrichrome [extracellular space] + H2O [cytosol] → ADP [cytosol] + Ferrichrome [cytosol] + H+ [cytosol] + phosphate [cytosol]
   Genes: (unknown gene and SAG0352_RS0103750 and unknown genes and (SAG0352_RS0103760 or SAG0352_RS0102715) and unknown genes
   MetaNetX MNXR2233

206. iron (III) dicitrate transport via ABC system (FEDCabc)
   ATP [cytosol] + 2 Citrate [extracellular space] + Fe3+ [extracellular space] + H2O [cytosol] → ADP [cytosol] + 2 Citrate [cytosol] + Fe3+ [cytosol] + H+ [cytosol] + phosphate [cytosol]
   Genes: SAG0352_RS0103765
   MetaNetX MNXR2236

207. formate transport via diffusion (FORt)
   Formate [extracellular space] ⇌ Formate [cytosol]

208. D-fructose transport via PEP:Pyr PTS (FRUpts)
   D-Fructose [extracellular space] + Phosphoenolpyruvate [cytosol] → D-Fructose 1-phosphate [cytosol] + Pyruvate [cytosol]
   Genes: unknown gene and SAG0352_RS0102460 and SAG0352_RS0102460 and SAG0352_RS0102460 and SAG0352_RS0100210
   MetaNetX MNXR82881

209. Glucuronate transport in via proton symport fluvstatin-glucuronide (FVSGLUCt2)
   fluvstatin-glucuronide [extracellular space] + H+ [extracellular space] → fluvstatin-glucuronide [cytosol] + H+ [cytosol]

210. Glucuronate transport in via proton symport des-isopropyl-dihydro-fluvastatin-tetranor-glucuronide (FVSTETGLUt2)
   des-isopropyl-dihydro-fluvastatin-tetranor-glucuronide [extracellular space] + H+ [extracellular space] → des-isopropyl-dihydro-fluvastatin-tetranor-glucuronide [cytosol] + H+ [cytosol]

211. beta-glucuronidase reaction product export des-isopropyl-dihydro-fluvastatin-tetranor (FVSTETte)
   des-isopropyl-dihydro-fluvastatin-tetranor [cytosol] → des-isopropyl-dihydro-fluvastatin-tetranor [extracellular space]

212. beta-glucuronidase reaction product export fluvastatin (FVSte)
   fluvastatin [cytosol] → fluvastatin [extracellular space]

213. Galactitol transport via PEP:Pyr PTS (GALTpts)
   galactitol [extracellular space] + Phosphoenolpyruvate [cytosol] → Galactitol 1-phosphate [cytosol] + Pyruvate [cytosol]
   Genes: unknown genes and SAG0352_RS0110335 and SAG0352_RS0100210
   MetaNetX MNXR2532

214. D-galactose transport via ABC system (GALabc), EC 3.6.3.17
   ATP [cytosol] + D-Galactose [extracellular space] + H2O [cytosol] → ADP [cytosol] + D-Galactose [cytosol] + H+ [cytosol] + phosphate [cytosol]
   MetaNetX MNXR50923

215. D-glucosamine transport via PEP:Pyr PTS (GAMpts)
   D-Glucosamine [extracellular space] + Phosphoenolpyruvate [cytosol] → D-Glucosamine 6-phosphate [cytosol] + Pyruvate [cytosol]
   Genes: unknown gene and SAG0352_RS0100210
   MetaNetX MNXR2545

216. gbbtn[c] ABC transport (GBBTNabc)
   ATP [cytosol] + gamma-butyrobetaine [extracellular space] + H2O [cytosol] → ADP [cytosol] + gamma-butyrobetaine [cytosol] + H+ [cytosol] + phosphate [cytosol]
   Genes: SAG0352_RS0110375 and SAG0352_RS0110370 and SAG0352_RS0110375
   MetaNetX MNXR93926

217. Glucuronate transport in via proton symport glucuronide-conjugate of 3-methoxy-acetaminophen (GLC3MEACPt2)
   glucuronide-conjugate of 3-methoxy-acetaminophen [extracellular space] + H+ [extracellular space] → glucuronide-conjugate of 3-methoxy-acetaminophen [cytosol] + H+ [cytosol]

218. glucuronate transport in via proton symport (GLCURt2r)
   D-glucuronate [extracellular space] + H+ [extracellular space] ⇌ D-glucuronate [cytosol] + H+ [cytosol]
   MetaNetX MNXR2684

219. D-glucose transport via ABC system (GLCabc), EC 3.6.3.17
   ATP [cytosol] + D-glucose [extracellular space] + H2O [cytosol] → ADP [cytosol] + D-glucose [cytosol] + H+ [cytosol] + phosphate [cytosol]
   Genes: SAG0352_RS0110000
   MetaNetX MNXR93922

220. D-glucose transport via PEP:Pyr PTS (GLCpts)
   D-glucose [extracellular space] + Phosphoenolpyruvate [cytosol] → D-Glucose 6-phosphate [cytosol] + Pyruvate [cytosol]
   Genes: unknown genes and SAG0352_RS0100210) or (SAG0352_RS0109825 and SAG0352_RS0109825)
   MetaNetX MNXR93928

221. L-glutamine transport via ABC system (GLNabc), EC 3.6.3.21
   ATP [cytosol] + L-glutamine [extracellular space] + H2O [cytosol] → ADP [cytosol] + L-glutamine [cytosol] + H+ [cytosol] + phosphate [cytosol]
   Genes: 1154943.3.597_24.peg
   MetaNetX MNXR2704

222. Glucuronate transport in via proton symport Galantamine Glucuronide (GLTMN_GLCt2)
   Galantamine Glucuronide [extracellular space] + H+ [extracellular space] → Galantamine Glucuronide [cytosol] + H+ [cytosol]

223. beta-glucuronidase reaction product export Galantamine (GLTMNte)
   Galantamine [cytosol] → Galantamine [extracellular space]

224. L-glutamate transport via proton symport, reversible (GLUt2r)
   L-glutamate [extracellular space] + H+ [extracellular space] ⇌ L-glutamate [cytosol] + H+ [cytosol]
   MetaNetX MNXR31615

225. Glycyl-L-asparagine transport via ABC system (GLYASNabc)
   ATP [cytosol] + Glycyl-L-asparagine [extracellular space] + H2O [cytosol] → ADP [cytosol] + Glycyl-L-asparagine [cytosol] + H+ [cytosol] + phosphate [cytosol]
   Genes: SAG0352_RS0110390 or (SAG0352_RS0110400 or SAG0352_RS0105450) or (SAG0352_RS0110395 or SAG0352_RS0105455) or (SAG0352_RS0110410 or SAG0352_RS0103610)
   MetaNetX MNXR66738

226. Glycyl-L-aspartate transport via ABC system (GLYASPabc)
   ATP [cytosol] + Glycyl-L-aspartate [extracellular space] + H2O [cytosol] → ADP [cytosol] + Glycyl-L-aspartate [cytosol] + H+ [cytosol] + phosphate [cytosol]
   Genes: SAG0352_RS0110390 or (SAG0352_RS0110400 or SAG0352_RS0105450) or (SAG0352_RS0110395 or SAG0352_RS0105455) or (SAG0352_RS0103610 or SAG0352_RS0110410)
   MetaNetX MNXR66732

227. Glycine betaine transport via ABC system (GLYBabc)
   ATP [cytosol] + glycine betaine [extracellular space] + H2O [cytosol] → ADP [cytosol] + glycine betaine [cytosol] + H+ [cytosol] + phosphate [cytosol]
   Genes: (SAG0352_RS0110375 and SAG0352_RS0110375 and SAG0352_RS0110370) or SAG0352_RS0109180 or SAG0352_RS0109185 or SAG0352_RS0110370
   MetaNetX MNXR2744

228. Glycine betaine transport via proton symport, reversible (GLYBt2r)
   glycine betaine [extracellular space] + H+ [extracellular space] ⇌ glycine betaine [cytosol] + H+ [cytosol]
   Genes: SAG0352_RS0105765
   MetaNetX MNXR2745

229. glycerol-3-phosphate transport in via proton symport (GLYC3Pt)
   Glycerol 3-phosphate [extracellular space] + H+ [extracellular space] ⇌ Glycerol 3-phosphate [cytosol] + H+ [cytosol]
   Genes: WP_000914221.1 or SAG0352_RS0102920
   MetaNetX MNXR27795

230. Gly-Cys ABC transporter (GLYCYSabc)
   ATP [cytosol] + Gly-Cys [extracellular space] + H2O [cytosol] → ADP [cytosol] + Gly-Cys [cytosol] + H+ [cytosol] + phosphate [cytosol]
   Genes: SAG0352_RS0110390 or (SAG0352_RS0110400 or SAG0352_RS0105450) or (SAG0352_RS0105455 or SAG0352_RS0110395) or (SAG0352_RS0110410 or SAG0352_RS0103610)
   MetaNetX MNXR29608

231. Glycerol Transport via Channel (GLYCt)
   Glycerol [cytosol] ⇌ Glycerol [extracellular space]
   Genes: QOR44_RS01580 [WP_000350763.1] or SAG0352_RS0104680 or SAG0352_RS0107230
   MetaNetX MNXR100343

232. Glycyl-L-glutamine transport via ABC system (GLYGLNabc)
   ATP [cytosol] + Glycyl-L-glutamine [extracellular space] + H2O [cytosol] → ADP [cytosol] + Glycyl-L-glutamine [cytosol] + H+ [cytosol] + phosphate [cytosol]
   Genes: SAG0352_RS0110390 or (SAG0352_RS0110400 or SAG0352_RS0105450) or (SAG0352_RS0110395 or SAG0352_RS0105455) or (SAG0352_RS0103610 or SAG0352_RS0110410)
   MetaNetX MNXR66739

233. Glycyl-L-glutamate transport via ABC system (GLYGLUabc)
   ATP [cytosol] + Glycyl-L-glutamate [extracellular space] + H2O [cytosol] → ADP [cytosol] + Glycyl-L-glutamate [cytosol] + H+ [cytosol] + phosphate [cytosol]
   Genes: SAG0352_RS0110390 or (SAG0352_RS0105450 or SAG0352_RS0110400) or (SAG0352_RS0110395 or SAG0352_RS0105455) or (SAG0352_RS0110410 or SAG0352_RS0103610)
   MetaNetX MNXR66729

234. Transport of Glycylleucine by the Apical Pept1 Amino Acid Transporters (GLYLEUPEPT1tc)
   Glycylleucine [extracellular space] + H+ [extracellular space] → Glycylleucine [cytosol] + H+ [cytosol]
   Genes: SAG0352_RS0110390 or (SAG0352_RS0105450 or SAG0352_RS0110400) or (SAG0352_RS0105455 or SAG0352_RS0110395) or (SAG0352_RS0103610 or SAG0352_RS0110410)
   MetaNetX MNXR100350

235. Glycyl-L-methionine transport via ABC system (GLYMETabc)
   ATP [cytosol] + Glycyl-L-methionine [extracellular space] + H2O [cytosol] → ADP [cytosol] + Glycyl-L-methionine [cytosol] + H+ [cytosol] + phosphate [cytosol]
   Genes: SAG0352_RS0110390 or (SAG0352_RS0105450 or SAG0352_RS0110400) or (SAG0352_RS0110395 or SAG0352_RS0105455) or (SAG0352_RS0103610 or SAG0352_RS0110410)
   MetaNetX MNXR66730

236. Glycyl-L-phenylalanine transport via ABC system (GLYPHEabc)
   ATP [cytosol] + Glycylphenylalanine [extracellular space] + H2O [cytosol] → ADP [cytosol] + Glycylphenylalanine [cytosol] + H+ [cytosol] + phosphate [cytosol]
   Genes: SAG0352_RS0110390 or (SAG0352_RS0110400 or SAG0352_RS0105450) or (SAG0352_RS0105455 or SAG0352_RS0110395) or (SAG0352_RS0110410 or SAG0352_RS0103610)
   MetaNetX MNXR29610

237. Glycyl-L-proline transport via ABC system (GLYPROabc)
   ATP [cytosol] + Glycylproline [extracellular space] + H2O [cytosol] → ADP [cytosol] + Glycylproline [cytosol] + H+ [cytosol] + phosphate [cytosol]
   Genes: SAG0352_RS0110390 or (SAG0352_RS0105450 or SAG0352_RS0110400) or (SAG0352_RS0110395 or SAG0352_RS0105455) or (SAG0352_RS0103610 or SAG0352_RS0110410)
   MetaNetX MNXR27780

238. Glycyl-L-tyrosine transport via ABC system (GLYTYRabc)
   ATP [cytosol] + Glycyl-L-tyrosine [extracellular space] + H2O [cytosol] → ADP [cytosol] + Glycyl-L-tyrosine [cytosol] + H+ [cytosol] + phosphate [cytosol]
   Genes: SAG0352_RS0110390 or (SAG0352_RS0105450 or SAG0352_RS0110400) or (SAG0352_RS0110395 or SAG0352_RS0105455) or (SAG0352_RS0110410 or SAG0352_RS0103610)
   MetaNetX MNXR29611

239. Glucuronate transport in via proton symport Gemfibrozil 1-O-Beta-Glucuronide (GMFL_GLCt2)
   Gemfibrozil 1-O-Beta-Glucuronide [extracellular space] + H+ [extracellular space] → Gemfibrozil 1-O-Beta-Glucuronide [cytosol] + H+ [cytosol]

240. Glucuronate transport in via proton symport M3 Glucuronide (GMFL_MIII_GLCt2)
   M3 Glucuronide [extracellular space] + H+ [extracellular space] → M3 Glucuronide [cytosol] + H+ [cytosol]

241. beta-glucuronidase reaction product export Gemfibrozil M3 (Benzoic Acid Metabolite) (GMFL_MIIIte)
   Gemfibrozil M3 (Benzoic Acid Metabolite) [cytosol] → Gemfibrozil M3 (Benzoic Acid Metabolite) [extracellular space]

242. Glucuronate transport in via proton symport M2 Glucuronide (GMFL_MII_GLCt2)
   M2 Glucuronide [extracellular space] + H+ [extracellular space] → M2 Glucuronide [cytosol] + H+ [cytosol]

243. beta-glucuronidase reaction product export Gemfibrozil M2 (Benzyl Alcohol Metabolite) (GMFL_MIIte)
   Gemfibrozil M2 (Benzyl Alcohol Metabolite) [cytosol] → Gemfibrozil M2 (Benzyl Alcohol Metabolite) [extracellular space]

244. Glucuronate transport in via proton symport M1 Glucuronide (GMFL_MI_GLCt2)
   M1 Glucuronide [extracellular space] + H+ [extracellular space] → M1 Glucuronide [cytosol] + H+ [cytosol]

245. beta-glucuronidase reaction product export Gemfibrozil M1 (4-Ring Hydroxylated Metabolite) (GMFL_MIte)
   Gemfibrozil M1 (4-Ring Hydroxylated Metabolite) [cytosol] → Gemfibrozil M1 (4-Ring Hydroxylated Metabolite) [extracellular space]

246. beta-glucuronidase reaction product export Gemfibrozil (GMFLte)
   Gemfibrozil [cytosol] → Gemfibrozil [extracellular space]

247. Glucuronate transport in via proton symport glucuronide-thiomethyl-acetaminophen conjugate (GTACMPt2)
   glucuronide-thiomethyl-acetaminophen conjugate [extracellular space] + H+ [extracellular space] → glucuronide-thiomethyl-acetaminophen conjugate [cytosol] + H+ [cytosol]

248. H2O Transport via Diffusion (H2Ot)
   H2O [extracellular space] ⇌ H2O [cytosol]
   MetaNetX MNXR98641

249. Heme transport via ABC system (HEMEti), EC 3.6.3.41
   ATP [cytosol] + H2O [cytosol] + Protoheme [extracellular space] → ADP [cytosol] + H+ [cytosol] + Protoheme [cytosol] + phosphate [cytosol]
   MetaNetX MNXR76153

250. Mercury (Hg+2) ABC transporter (HG2abc)
   ATP [cytosol] + H2O [cytosol] + Hg2+ [cytosol] → ADP [cytosol] + H+ [cytosol] + Hg2+ [extracellular space] + phosphate [cytosol]
   Genes: SAG0352_RS0101975 or SAG0352_RS0101940 or SAG0352_RS0101965
   MetaNetX MNXR2956

251. Transport of L-Histidine by Y+ Transporter (HISCAT1)
   L-histidine [cytosol] ⇌ L-histidine [extracellular space]
   Genes: 1154943.3.1107_16.peg

252. Hydroxymethylpyrimidine transport via ABC (HMPyrABC)
   4-Amino-5-hydroxymethyl-2-methylpyrimidine [extracellular space] + ATP [cytosol] + H2O [cytosol] → 4-Amino-5-hydroxymethyl-2-methylpyrimidine [cytosol] + ADP [cytosol] + H+ [cytosol] + phosphate [cytosol]
   Genes: 1154943.3.24_28.peg

253. Glucuronate transport in via proton symport Hesperetin 3 7-Diglucuronide (HST_37_DIGLCt2)
   H+ [extracellular space] + Hesperetin 3,7-Diglucuronide [extracellular space] → H+ [cytosol] + Hesperetin 3,7-Diglucuronide [cytosol]

254. Glucuronate transport in via proton symport Hesperetin 3-O-Glucuronide 7-Sulfate (HST_3GLC_7St2)
   H+ [extracellular space] + Hesperetin 3-O-Glucuronide 7-Sulfate [extracellular space] → H+ [cytosol] + Hesperetin 3-O-Glucuronide 7-Sulfate [cytosol]

255. beta-glucuronidase reaction product export Hesperetin 3-O-Sulfate (HST_3_Ste)
   Hesperetin 3-O-Sulfate [cytosol] → Hesperetin 3-O-Sulfate [extracellular space]

256. Glucuronate transport in via proton symport Hesperetin 7-O-Glucuronide 3-Sulfate (HST_7GLC_3St2)
   H+ [extracellular space] + Hesperetin 7-O-Glucuronide 3-Sulfate [extracellular space] → H+ [cytosol] + Hesperetin 7-O-Glucuronide 3-Sulfate [cytosol]

257. beta-glucuronidase reaction product export Hesperetin 7-O-Sulfate (HST_7_Ste)
   Hesperetin 7-O-Sulfate [cytosol] → Hesperetin 7-O-Sulfate [extracellular space]

258. beta-glucuronidase reaction product export Hesperetin (HSTte)
   Hesperetin [cytosol] → Hesperetin [extracellular space]

259. Glucuronate transport in via proton symport ibuprofen acyl glucuronide (IBUPGLUCt2)
   H+ [extracellular space] + ibuprofen acyl glucuronide [extracellular space] → H+ [cytosol] + ibuprofen acyl glucuronide [cytosol]

260. beta-glucuronidase reaction product export ibuprofen-S (IBUP_Ste)
   ibuprofen-S [cytosol] → ibuprofen-S [extracellular space]

261. L-isoleucine transport via ABC system (ILEabc)
   ATP [cytosol] + H2O [cytosol] + L-isoleucine [extracellular space] → ADP [cytosol] + H+ [cytosol] + L-isoleucine [cytosol] + phosphate [cytosol]
   Genes: 1154943.3.1490_22.peg or 1154943.3.1491_23.peg or 1154943.3.1492_26.peg or 1154943.3.1493_25.peg or 1154943.3.1494_24.peg
   MetaNetX MNXR3094

262. Transport of L-Isoleucine  via Diffusion (ILEtec)
   L-isoleucine [extracellular space] ⇌ L-isoleucine [cytosol]
   Genes: 1154943.3.823_29.peg
   MetaNetX MNXR100824

263. L isoleucine transport in via proton symport (ILEt2)
   H+ [extracellular space] + L-isoleucine [extracellular space] → H+ [cytosol] + L-isoleucine [cytosol]
   Genes: SAG0352_RS0107300 or SAG0352_RS0105035

264. Transport of L-Isoleucine  via Sodium Symport (ILEt4)
   L-isoleucine [extracellular space] + Sodium [extracellular space] → L-isoleucine [cytosol] + Sodium [cytosol]
   Genes: 1154943.3.1439_27.peg
   MetaNetX MNXR100823

265. Glucuronate transport in via proton symport Indomethacin Glucuronide (IMN_GLCt2)
   H+ [extracellular space] + Indomethacin Glucuronide [extracellular space] → H+ [cytosol] + Indomethacin Glucuronide [cytosol]

266. beta-glucuronidase reaction product export Indomethacin (IMNte)
   Indomethacin [cytosol] → Indomethacin [extracellular space]

267. Glucuronate transport in via proton symport Indanyl Glucuronide M1 (INV_M1t2)
   H+ [extracellular space] + Indanyl Glucuronide M1 [extracellular space] → H+ [cytosol] + Indanyl Glucuronide M1 [cytosol]

268. beta-glucuronidase reaction product export Indinavir (INVte)
   Indinavir [cytosol] → Indinavir [extracellular space]

269. Glucuronate transport in via proton symport Isosorbide 5-Mononitrate 2-Beta-D-Glucuronide (ISOSORBIDE_5MN_GLCt2)
   H+ [extracellular space] + Isosorbide 5-Mononitrate 2-Beta-D-Glucuronide [extracellular space] → H+ [cytosol] + Isosorbide 5-Mononitrate 2-Beta-D-Glucuronide [cytosol]

270. beta-glucuronidase reaction product export Isosorbide 5-Mononitrate (ISOSORBIDE_5MNte)
   Isosorbide 5-Mononitrate [cytosol] → Isosorbide 5-Mononitrate [extracellular space]

271. Glucuronate transport in via proton symport Ketoprofen Glucuronide (KPROFEN_GLCt2)
   H+ [extracellular space] + Ketoprofen Glucuronide [extracellular space] → H+ [cytosol] + Ketoprofen Glucuronide [cytosol]

272. beta-glucuronidase reaction product export Ketoprofen (2-(3-Benzoylphenyl)Propionic Acid) (KPROFENte)
   Ketoprofen (2-(3-Benzoylphenyl)Propionic Acid) [cytosol] → Ketoprofen (2-(3-Benzoylphenyl)Propionic Acid) [extracellular space]

273. L-leucine transport via ABC system (LEUabc)
   ATP [cytosol] + H2O [cytosol] + L-leucine [extracellular space] → ADP [cytosol] + H+ [cytosol] + L-leucine [cytosol] + phosphate [cytosol]
   Genes: 1154943.3.1490_22.peg or 1154943.3.1491_23.peg or 1154943.3.1492_26.peg or 1154943.3.1493_25.peg or 1154943.3.1494_24.peg
   MetaNetX MNXR3222

274. L-leucine reversible transport via proton symport (LEUt2r)
   H+ [extracellular space] + L-leucine [extracellular space] ⇌ H+ [cytosol] + L-leucine [cytosol]
   Genes: SAG0352_RS0107300 or SAG0352_RS0105035
   MetaNetX MNXR3223

275. Transport of L-Leucine via Sodium Symport (LEUt4)
   L-leucine [extracellular space] + Sodium [extracellular space] → L-leucine [cytosol] + Sodium [cytosol]
   Genes: 1154943.3.1439_27.peg
   MetaNetX MNXR101056

276. beta-glucuronidase reaction product export Losartan-E3174/ losartan-M6 (LST4EXPte)
   Losartan-E3174/ losartan-M6 [cytosol] → Losartan-E3174/ losartan-M6 [extracellular space]

277. Glucuronate transport in via proton symport Losartan-N1-glucuronide (LSTN1GLUCt2)
   H+ [extracellular space] + Losartan-N1-glucuronide [extracellular space] → H+ [cytosol] + Losartan-N1-glucuronide [cytosol]

278. Glucuronate transport in via proton symport Losartan-M4 (glucuronide derivative) (LSTNM4t2)
   H+ [extracellular space] + Losartan-M4 (glucuronide derivative) [extracellular space] → H+ [cytosol] + Losartan-M4 (glucuronide derivative) [cytosol]

279. Glucuronate transport in via proton symport Losartan-N2-glucuronide / Losartan-M7 (LSTNM7t2)
   H+ [extracellular space] + Losartan-N2-glucuronide / Losartan-M7 [extracellular space] → H+ [cytosol] + Losartan-N2-glucuronide / Losartan-M7 [cytosol]

280. beta-glucuronidase reaction product export Losartan (LSTNte)
   Losartan [cytosol] → Losartan [extracellular space]

281. L-lysine reversible transport via proton symport (LYSt2r)
   H+ [extracellular space] + L-lysine [extracellular space] ⇌ H+ [cytosol] + L-lysine [cytosol]
   Genes: 1154943.3.2055_25.peg
   MetaNetX MNXR3355

282. L-Lactate Reversible Transport via Proton Symport (L_LACt2r)
   H+ [extracellular space] + L-lactate [extracellular space] ⇌ H+ [cytosol] + L-lactate [cytosol]
   MetaNetX MNXR101277

283. maltohexaose transport via ABC system (MALTHXabc)
   ATP [cytosol] + H2O [cytosol] + Maltohexaose [extracellular space] → ADP [cytosol] + H+ [cytosol] + Maltohexaose [cytosol] + phosphate [cytosol]
   Genes: SAG0352_RS0102945 or SAG0352_RS0102950 or SAG0352_RS0102940
   MetaNetX MNXR55687

284. Maltotriose transport via ABC system (MALTTRabc), EC 3.6.3
   ATP [cytosol] + H2O [cytosol] + maltotriose [extracellular space] → ADP [cytosol] + H+ [cytosol] + maltotriose [cytosol] + phosphate [cytosol]
   Genes: SAG0352_RS0102940 and SAG0352_RS0102950 and unknown gene and SAG0352_RS0102945
   MetaNetX MNXR55689

285. maltose transport via ABC system (MALTabc), EC 3.6.3.19
   ATP [cytosol] + H2O [cytosol] + Maltose [extracellular space] → ADP [cytosol] + H+ [cytosol] + Maltose [cytosol] + phosphate [cytosol]
   Genes: SAG0352_RS0110000 or (SAG0352_RS0102945 and SAG0352_RS0102950 and SAG0352_RS0102940)
   MetaNetX MNXR3403

286. maltose transport via PEP:Pyr PTS (MALTpts)
   Maltose [extracellular space] + Phosphoenolpyruvate [cytosol] → Maltose 6-phosphate [cytosol] + Pyruvate [cytosol]
   Genes: SAG0352_RS0109825 and SAG0352_RS0100210 and SAG0352_RS0109825 and unknown gene
   MetaNetX MNXR3404

287. D-mannose transport via PEP:Pyr PTS (MANpts)
   D-Mannose [extracellular space] + Phosphoenolpyruvate [cytosol] → D-Mannose 6-phosphate [cytosol] + Pyruvate [cytosol]
   Genes: (SAG0352_RS0107865 or SAG0352_RS0109875) or (unknown gene and SAG0352_RS0107855 and SAG0352_RS0100210 and SAG0352_RS0107855 and SAG0352_RS0107860)
   MetaNetX MNXR3429

288. Glucuronate transport in via proton symport Midazolam-glucuronide (MDZGLCt2)
   H+ [extracellular space] + Midazolam-Glucuronide [extracellular space] → H+ [cytosol] + Midazolam-Glucuronide [cytosol]

289. Glucuronate transport in via proton symport Midazolam Glucuronide (MDZ_GLCt2)
   H+ [extracellular space] + Midazolam Glucuronide [extracellular space] → H+ [cytosol] + Midazolam Glucuronide [cytosol]

290. beta-glucuronidase reaction product export Midazolam (MDZte)
   Midazolam [cytosol] → Midazolam [extracellular space]

291. L-methionyl-L-alanine transport via ABC system (METALAabc)
   ATP [cytosol] + H2O [cytosol] + L-methionyl-L-alanine [extracellular space] → ADP [cytosol] + H+ [cytosol] + L-methionyl-L-alanine [cytosol] + phosphate [cytosol]
   Genes: SAG0352_RS0110390 or (SAG0352_RS0110400 or SAG0352_RS0105450) or (SAG0352_RS0105455 or SAG0352_RS0110395) or (SAG0352_RS0110410 or SAG0352_RS0103610)
   MetaNetX MNXR79907

292. D-methionine transport via ABC system (METDabc)
   ATP [cytosol] + H2O [cytosol] + D-Methionine [extracellular space] → ADP [cytosol] + H+ [cytosol] + D-Methionine [cytosol] + phosphate [cytosol]
   Genes: (SAG0352_RS0107290 or SAG0352_RS0100440) and unknown gene and (SAG0352_RS0103570 or SAG0352_RS0107275 or SAG0352_RS0100435)
   MetaNetX MNXR3489

293. L-methionine S-oxide transport via ABC system (METSOX1abc)
   ATP [cytosol] + H2O [cytosol] + L-Methionine Sulfoxide [extracellular space] → ADP [cytosol] + H+ [cytosol] + L-Methionine Sulfoxide [cytosol] + phosphate [cytosol]
   Genes: (SAG0352_RS0103570 or SAG0352_RS0107275 or SAG0352_RS0100435) and unknown gene and (SAG0352_RS0100440 or SAG0352_RS0107290)
   MetaNetX MNXR3496

294. L-methionine R-oxide transport via ABC system (METSOX2abc)
   ATP [cytosol] + H2O [cytosol] + L-methionine-R-sulfoxide [extracellular space] → ADP [cytosol] + H+ [cytosol] + L-methionine-R-sulfoxide [cytosol] + phosphate [cytosol]
   Genes: (SAG0352_RS0107275 or SAG0352_RS0103570 or SAG0352_RS0100435) and unknown gene and (SAG0352_RS0107290 or SAG0352_RS0100440)
   MetaNetX MNXR27805

295. L-methionine transport via ABC system (METabc)
   ATP [cytosol] + H2O [cytosol] + L-methionine [extracellular space] → ADP [cytosol] + H+ [cytosol] + L-methionine [cytosol] + phosphate [cytosol]
   Genes: 1154943.3.1441_26.peg or 1154943.3.1443_28.peg or 1154943.3.1726_23.peg or 1154943.3.1749_23.peg or 1154943.3.933_23.peg
   MetaNetX MNXR3503

296. Glucuronate transport in via proton symport Misonidazole Glucuronide (MISO_GLCt2)
   H+ [extracellular space] + Misonidazole Glucuronide [extracellular space] → H+ [cytosol] + Misonidazole Glucuronide [cytosol]

297. beta-glucuronidase reaction product export Misonidazole (MISOte)
   Misonidazole [cytosol] → Misonidazole [extracellular space]

298. Menaquinone secretion (menaquinone 7) (MK7te)
   Menaquinone 7 [extracellular space] → Menaquinone 7 [cytosol]
   MetaNetX MNXR80882

299. mannitol transport via PEP:Pyr PTS (MNLpts)
   D-Mannitol [extracellular space] + Phosphoenolpyruvate [cytosol] → D-Mannitol 1-phosphate [cytosol] + Pyruvate [cytosol]
   Genes: unknown genes and SAG0352_RS0100210
   MetaNetX MNXR38088

300. manganese transport via ABC system (MNabc), EC 3.6.3.35
   ATP [cytosol] + H2O [cytosol] + Mn2+ [extracellular space] → ADP [cytosol] + H+ [cytosol] + Mn2+ [cytosol] + phosphate [cytosol]
   Genes: SAG0352_RS0103980 and SAG0352_RS0103990 and unknown gene and SAG0352_RS0103985
   MetaNetX MNXR19986

301. manganese transport in via proton symport (MNt2)
   H+ [extracellular space] + Mn2+ [extracellular space] → H+ [cytosol] + Mn2+ [cytosol]
   Genes: SAG0352_RS0100585 or SAG0352_RS0104280
   MetaNetX MNXR69476

302. Glucuronate transport in via proton symport Morphine 3-Glucuronide (MRPHN_3GLCt2)
   H+ [extracellular space] + Morphine 3-Glucuronide [extracellular space] → H+ [cytosol] + Morphine 3-Glucuronide [cytosol]

303. Glucuronate transport in via proton symport Morphine 6-Glucuronide (MRPHN_6GLCt2)
   H+ [extracellular space] + Morphine 6-Glucuronide [extracellular space] → H+ [cytosol] + Morphine 6-Glucuronide [cytosol]

304. beta-glucuronidase reaction product export Morphine (MRPHNte)
   Morphine [cytosol] → Morphine [extracellular space]

305. Glucuronate transport in via proton symport Metronidazole Beta-D-Glucuronide (MTZ_GLCt2)
   H+ [extracellular space] + Metronidazole Beta-D-Glucuronide [extracellular space] → H+ [cytosol] + Metronidazole Beta-D-Glucuronide [cytosol]